One subsystem of iATCC19606 (hzauzqy/Exogenous-Nutrients), a genome-scale metabolic model of an organism or community that the file does not name: 18 reactions and 38 genes.

1. L-Phenylalanine:2-oxoglutarate aminotransferase, EC 2.6.1.1, 2.6.1.5, 2.6.1.9, 2.6.1.57
   2-Oxoglutarate + L-Phenylalanine <=> Phenylpyruvate + L-Glutamate  (cytoplasm)
   Genes: COBRAProtein112 [PROKKA_02062] or COBRAProtein177 [PROKKA_00510] or COBRAProtein178 [PROKKA_01033]

2. Phenylpyruvate:oxygen oxidoreductase (hydroxylating,decarboxylating), EC 1.13.11.27
   Phenylpyruvate + Oxygen => 2-Hydroxyphenylacetate + CO2  (cytoplasm)
   Genes: COBRAProtein320 [PROKKA_01312]

3. 2-phenylacetamide amidohydrolase, EC 3.5.1.4
   2-Phenylacetamide + H2O <=> Phenylacetic acid + Ammonia  (cytoplasm)
   Genes: COBRAProtein469 [PROKKA_02766] or COBRAProtein2 [PROKKA_03618]

4. Phenylacetaldehyde:NAD+ oxidoreductase, EC 1.2.1.5, 1.2.1.39
   Phenylacetaldehyde + NAD+ + H2O <=> Phenylacetic acid + NADH + H+  (cytoplasm)
   Genes: COBRAProtein467 [PROKKA_02778]

5. Phenylacetate:CoA ligase, EC 6.2.1.30
   Phenylacetic acid + ATP + CoA => AMP + Diphosphate + Phenylacetyl-CoA  (cytoplasm)
   Genes: COBRAProtein468 [PROKKA_03675]

6. phenylacetyl-CoA:glycine N-phenylacetyltransferase, EC 2.3.1.13, 2.3.1.192
   Glycine + Phenylacetyl-CoA <=> Phenylacetylglycine + CoA  (cytoplasm)
   Genes: COBRAProtein627 [PROKKA_01652] or COBRAProtein628 [PROKKA_01711] or COBRAProtein629 [PROKKA_02587] or COBRAProtein630 [PROKKA_02742] or COBRAProtein631 [PROKKA_02782] or COBRAProtein632 [PROKKA_02881] or COBRAProtein633 [PROKKA_03178] or COBRAProtein636 [PROKKA_03674] or COBRAProtein635 [PROKKA_03592] or COBRAProtein634 [PROKKA_03574] or COBRAProtein626 [PROKKA_00933]

7. phenylacetyl-CoA:oxygen oxidoreductase (1,2-epoxidizing), EC 1.14.13.149
   NADPH + Oxygen + Phenylacetyl-CoA + H+ <=> NADP+ + H2O + 2-(1,2-Epoxy-1,2-dihydrophenyl)acetyl-CoA  (cytoplasm)
   Genes: COBRAProtein759 [PROKKA_03666] and COBRAProtein760 [PROKKA_03667] and COBRAProtein761 [PROKKA_03668] and COBRAProtein762 [PROKKA_03669] and COBRAProtein763 [PROKKA_03670]

8. Phenylacetyl-CoA + H2O REVERSIBLE_RXN_SIGN Phenylacetic acid + CoA Phenylacetyl-CoA + H2O, EC 3.1.2.-
   Phenylacetyl-CoA + H2O <=> Phenylacetic acid + CoA  (cytoplasm)
   Genes: COBRAProtein764 [PROKKA_03678]

9. Phenethylamine:oxygen oxidoreductase (deaminating), EC 1.4.3.4, 1.4.3.21
   Phenethylamine + Oxygen + H2O <=> Hydrogen peroxide + Phenylacetaldehyde + Ammonia  (cytoplasm)
   Genes: COBRAProtein448 [PROKKA_02776]

10. 3-phenylpropanoate,NADH:oxygen oxidoreductase (2,3-hydroxylating), EC 1.14.12.19
   NADH + Oxygen + H+ + Phenylpropanoate <=> NAD+ + cis-3-(Carboxy-ethyl)-3,5-cyclo-hexadiene-1,2-diol  (cytoplasm)
   Genes: COBRAProtein699 [PROKKA_00208]

11. trans-cinnamate,NADH:oxygen oxidoreductase (2,3-hydroxylating), EC 1.14.12.19
   NADH + Oxygen + H+ + trans-Cinnamate <=> NAD+ + cis-3-(3-Carboxyethenyl)-3,5-cyclohexadiene-1,2-diol  (cytoplasm)
   Genes: COBRAProtein699 [PROKKA_00208]

12. 2-oxepin-2(3H)-ylideneacetyl-CoA hydrolyase, EC 3.3.2.12
   H2O + 2-Oxepin-2(3H)-ylideneacetyl-CoA <=> 3-Oxo-5,6-dehydrosuberyl-CoA semialdehyde  (cytoplasm)
   Genes: COBRAProtein758 [PROKKA_03665]

13. 3-oxo-5,6-dehydrosuberyl-CoA semialdehyde:NADP+ oxidoreductase, EC 1.17.1.7
   NADP+ + H2O + 3-Oxo-5,6-dehydrosuberyl-CoA semialdehyde <=> NADPH + H+ + 3-Oxo-5,6-dehydrosuberyl-CoA  (cytoplasm)
   Genes: COBRAProtein758 [PROKKA_03665]

14. 2,3-Didehydroadipoyl-CoA:acetyl-CoA C-didehydroadipoyltransferase (double bond migration), EC 2.3.1.223
   CoA + 3-Oxo-5,6-dehydrosuberyl-CoA => Acetyl-CoA + 5-Carboxy-2-pentenoyl-CoA  (cytoplasm)
   Genes: COBRAProtein636 [PROKKA_03674]

15. Succinyl-CoA:acetyl-CoA C-acyltransferase, EC 2.3.1.174
   Acetyl-CoA + Succinyl-CoA <=> CoA + 3-Oxoadipyl-CoA  (cytoplasm)
   Genes: COBRAProtein893 [PROKKA_02137] or COBRAProtein894 [PROKKA_02147] or COBRAProtein630 [PROKKA_02742] or COBRAProtein636 [PROKKA_03674] or COBRAProtein67 [PROKKA_03725] or COBRAProtein66 [PROKKA_02947] or COBRAProtein631 [PROKKA_02782]

16. (3S)-3-Hydroxyacyl-CoA hydro-lyase, EC 4.2.1.17
   H2O + 5-Carboxy-2-pentenoyl-CoA => (3S)-3-Hydroxyadipyl-CoA  (cytoplasm)
   Genes: COBRAProtein503 [PROKKA_00997] or COBRAProtein534 [PROKKA_01708]

17. (S)-3-hHydroxyacyl-CoA:NAD+ oxidoreductasee, EC 1.1.1.157
   NAD+ + (3S)-3-Hydroxyadipyl-CoA => NADH + H+ + 3-Oxoadipyl-CoA  (cytoplasm)
   Genes: COBRAProtein391 [PROKKA_03673] or COBRAProtein392 [PROKKA_03726]

18. D-amino-acid dehydrogenase, EC 1.4.99.1
   FAD + D-Phenylalanine => Phenylpyruvate + Ammonia + FADH2  (cytoplasm)
   Genes: COBRAProtein793 [PROKKA_02639] or COBRAProtein792 [PROKKA_01007]

Genes: COBRAProtein112, COBRAProtein177, COBRAProtein178, COBRAProtein320, COBRAProtein467, COBRAProtein468, COBRAProtein469, COBRAProtein2, COBRAProtein448, COBRAProtein627, COBRAProtein628, COBRAProtein629, COBRAProtein630, COBRAProtein631, COBRAProtein632, COBRAProtein633, COBRAProtein636, COBRAProtein635, COBRAProtein634, COBRAProtein626, COBRAProtein699, COBRAProtein758, COBRAProtein759, COBRAProtein760, COBRAProtein761, COBRAProtein762, COBRAProtein763, COBRAProtein764, COBRAProtein793, COBRAProtein792, COBRAProtein893, COBRAProtein894, COBRAProtein67, COBRAProtein66, COBRAProtein503, COBRAProtein534, COBRAProtein391, COBRAProtein392

Subsystem: Phenylalanine metabolism